One subsystem of GCA_000828055.2 (dienerlab/2026_strain_course), a genome-scale metabolic model of an organism or community that the file does not name: 10 reactions and 8 genes.

1. ATP:sulfate adenylyltransferase, EC 2.7.7.4
   ATP + Sulfate <=> PPi + APS  (cytosol)
   Genes: CP010523_2_982 and CP010523_2_983

2. ATP:adenylylsulfate 3'-phosphotransferase, EC 2.7.1.25
   ATP + APS => H+ + ADP + 3-phosphoadenylylsulfate  (cytosol)
   Genes: CP010523_2_984

3. 3'-Phospho-5'-adenylyl sulfate 3'-phosphohydrolase, EC 3.1.3.7
   H2O + 3-phosphoadenylylsulfate => Phosphate + APS  (cytosol)
   Genes: CP010523_2_4637

4. adenosine 3',5'-bisphosphate,sulfite:oxidized-thioredoxin oxidoreductase (3'-phosphoadenosine-5'-phosphosulfate -forming), EC 1.8.4.8
   3-phosphoadenylylsulfate + trdrd => H+ + Adenosine 3-5-bisphosphate + Sulfite + trdox  (cytosol)
   Genes: CP010523_2_979

5. Adenosine 3',5'-bisphosphate 3'-phosphohydrolase, EC 3.1.3.7
   H2O + Adenosine 3-5-bisphosphate => Phosphate + AMP  (cytosol)
   Genes: CP010523_2_4637

6. hydrogen-sulfide:NADP+ oxidoreductase, EC 1.8.1.2
   3 H+ + 3 NADPH + Sulfite => 3 H2O + 3 NADP + H2S  (cytosol)
   Genes: (CP010523_2_4110 or CP010523_2_978) and CP010523_2_977

7. phosphoadenylyl-sulfate reductase (glutaredoxin), EC 1.8.4.8
   3-phosphoadenylylsulfate + glutaredoxin (reduced) => H+ + Adenosine 3-5-bisphosphate + Sulfite + glutaredoxin (oxidized)  (cytosol)
   Genes: CP010523_2_979

8. Hydrogen selenide:NADP+ oxidoreductase, EC 1.8.1.2
   3 H2O + 4 NADP + Selenide <=> 2 H+ + 4 NADPH + Selenite  (cytosol)
   Genes: (CP010523_2_4110 or CP010523_2_978) and CP010523_2_977

9. ATP:selenate adenylyltransferase, EC 2.7.7.4
   ATP + Selenate => PPi + H+ + Adenylylselenate  (cytosol)
   Genes: CP010523_2_982 and CP010523_2_983

10. ATP:adenylylsulfate 3'-phosphotransferase, EC 2.7.1.25
   ATP + Adenylylselenate => H+ + ADP + 3'-Phosphoadenylylselenate  (cytosol)
   Genes: CP010523_2_984

Subsystem: SO4ASSIM-PWY2